Cardiolipin Biosynthesis CL(a-13:0/a-25:0/i-16:0/i-21:0)[rac] (SMP0371522)

Organism: Homo sapiens
Category: Metabolite Pathway / Metabolic

Description
Cardiolipin (CL) is an important component of the inner mitochondrial membrane where it constitutes about 20% of the total lipid composition. It is essential for the optimal function of numerous enzymes that are involved in mitochondrial energy metabolism (Wikipedia). Cardiolipin biosynthesis occurs mainly in the mitochondria, but there also exists an alternative synthesis route for CDP-diacylglycerol that takes place in the endoplasmic reticulum. This second route may supplement this pathway. All membrane-localized enzymes are coloured dark green in the image. First, dihydroxyacetone phosphate (or glycerone phosphate) from glycolysis is used by the cytosolic enzyme glycerol-3-phosphate dehydrogenase [NAD(+)] to synthesize sn-glycerol 3-phosphate. Second, the mitochondrial outer membrane enzyme glycerol-3-phosphate acyltransferase esterifies an acyl-group to the sn-1 position of sn-glycerol 3-phosphate to form 1-acyl-sn-glycerol 3-phosphate (lysophosphatidic acid or LPA). Third, the enzyme 1-acyl-sn-glycerol-3-phosphate acyltransferase converts LPA into phosphatidic acid (PA or 1,2-diacyl-sn-glycerol 3-phosphate) by esterifying an acyl-group to the sn-2 position of the glycerol backbone. PA is then transferred to the inner mitochondrial membrane to continue cardiolipin synthesis. Fourth, magnesium-dependent phosphatidate cytidylyltransferase catalyzes the conversion of PA into CDP-diacylglycerol. Fifth, CDP-diacylglycerol--glycerol-3-phosphate 3-phosphatidyltransferase synthesizes phosphatidylglycerophosphate (PGP). Sixth, phosphatidylglycerophosphatase and protein-tyrosine phosphatase dephosphorylates PGP to form phosphatidylglycerol (PG). Last, cardiolipin synthase catalyzes the synthesis of cardiolipin by transferring a phosphatidyl group from a second CDP-diacylglycerol to PG. It requires a divalent metal cation cofactor.

Proteins
Glycerol-3-phosphate dehydrogenase [NAD(+)], cytoplasmic (GPD1, P21695); 1-Acyl-sn-glycerol-3-phosphate acyltransferase epsilon (AGPAT5, Q9NUQ2); Phosphatidate cytidylyltransferase 2 (CDS2, O95674); CDP-diacylglycerol--glycerol-3-phosphate 3-phosphatidyltransferase, mitochondrial (PGS1, Q32NB8); Phosphatidylglycerophosphatase and protein-tyrosine phosphatase 1 (PTPMT1, Q8WUK0); Cardiolipin synthase (CRLS1, Q9UJA2); Glycerol-3-phosphate acyltransferase

Genes in the diagram
GPAM

Metabolites
Anteisopentacosanoyl-CoA; Anteisotridecanoyl-CoA; CDP-DG(a-13:0/a-25:0); CDP-DG(i-16:0/i-21:0); Coenzyme A; Cytidine monophosphate; Cytidine triphosphate; Dihydroxyacetone phosphate; Glycerol 3-phosphate; Hydrogen Ion; LysoPA(a-13:0/0:0); NAD; NADH; PA(a-13:0/a-25:0); PG(16:0/16:0); PGP(a-13:0/a-25:0); Phosphate; Pyrophosphate; Water

Reactions among these elements
1. Dihydroxyacetone phosphate + NADH => Glycerol 3-phosphate + NAD; catalysed by Glycerol-3-phosphate dehydrogenase [NAD(+)], cytoplasmic (GPD1)
2. Anteisotridecanoyl-CoA + Glycerol 3-phosphate => Coenzyme A + LysoPA(a-13:0/0:0); catalysed by Glycerol-3-phosphate acyltransferase (GPAM)
3. LysoPA(a-13:0/0:0) + Anteisopentacosanoyl-CoA => PA(a-13:0/a-25:0) + Coenzyme A; catalysed by 1-Acyl-sn-glycerol-3-phosphate acyltransferase epsilon (AGPAT5)
4. Cytidine triphosphate + PA(a-13:0/a-25:0) => Pyrophosphate + CDP-DG(a-13:0/a-25:0); catalysed by Phosphatidate cytidylyltransferase 2 (CDS2)
5. CDP-DG(a-13:0/a-25:0) + Glycerol 3-phosphate => PGP(a-13:0/a-25:0) + Cytidine monophosphate; catalysed by CDP-diacylglycerol--glycerol-3-phosphate 3-phosphatidyltransferase, mitochondrial (PGS1)

References
PMID 16678169, PMID 21173190, PMID 22409430, PMID 16460752, PMID 24549054, PMID 7772607, PMID 14702039, PMID 17974005